A KEGG organism pathway
Organism: Thermoproteus tenax (Prokaryotes > Archaea > Thermoproteota > Thermoproteus)
Projected from a reference pathway through KEGG orthologs, so not all of it need apply to this organism.

[Reaction sequence 1]
1. Pyruvate => (S)-2-Acetolactate. (S)-2-Acetolactate + CO2 <=> 2 Pyruvate (R00226, EC 2.2.1.6). Catalysed by acetolactate synthase I/II/III large subunit: ilvB (TTX_0130); acetolactate synthase II small subunit: ilvN (TTX_0131).
2. (S)-2-Acetolactate <=> 3-Hydroxy-3-methyl-2-oxobutanoic acid (R05071, EC 1.1.1.86). Catalysed by ketol-acid reductoisomerase: ilvC (TTX_0132), ilvC (TTX_1770).
3. 3-Hydroxy-3-methyl-2-oxobutanoic acid => (R)-2,3-Dihydroxy-3-methylbutanoate. (R)-2,3-Dihydroxy-3-methylbutanoate + NADP+ <=> 3-Hydroxy-3-methyl-2-oxobutanoic acid + NADPH + H+ (R04440, EC 1.1.1.86). Catalysed by ketol-acid reductoisomerase: ilvC.
* Alternative to steps 2-3: (S)-2-Acetolactate => (R)-2,3-Dihydroxy-3-methylbutanoate. (R)-2,3-Dihydroxy-3-methylbutanoate + NADP+ <=> (S)-2-Acetolactate + NADPH + H+ (R04439, EC 1.1.1.86). Catalysed by ketol-acid reductoisomerase: ilvC.
4. (R)-2,3-Dihydroxy-3-methylbutanoate => 3-Methyl-2-oxobutanoic acid. (R)-2,3-Dihydroxy-3-methylbutanoate <=> 3-Methyl-2-oxobutanoic acid + H2O (R04441, EC 4.2.1.9). Catalysed by dihydroxy-acid dehydratase: ilvD (TTX_0789).
5. 3-Methyl-2-oxobutanoic acid <=> L-Valine. L-Valine + 2-Oxoglutarate <=> 3-Methyl-2-oxobutanoic acid + L-Glutamate (R01214, EC 2.6.1.42). Catalysed by branched-chain amino acid aminotransferase: ilvE (TTX_0133).
6. New starting compound: 2-Oxobutanoate => (S)-2-Aceto-2-hydroxybutanoate. Pyruvate + 2-Oxobutanoate <=> (S)-2-Aceto-2-hydroxybutanoate + CO2 (R08648, EC 2.2.1.6). Catalysed by acetolactate synthase I/II/III large subunit: ilvB; acetolactate synthase II small subunit: ilvN.
7. (S)-2-Aceto-2-hydroxybutanoate <=> (R)-3-Hydroxy-3-methyl-2-oxopentanoate (R05069, EC 1.1.1.86). Catalysed by ketol-acid reductoisomerase: ilvC.
8. (R)-3-Hydroxy-3-methyl-2-oxopentanoate => (R)-2,3-Dihydroxy-3-methylpentanoate. (R)-2,3-Dihydroxy-3-methylpentanoate + NADP+ <=> (R)-3-Hydroxy-3-methyl-2-oxopentanoate + NADPH + H+ (R05068, EC 1.1.1.86). Catalysed by ketol-acid reductoisomerase: ilvC.
9. (R)-2,3-Dihydroxy-3-methylpentanoate => (S)-3-Methyl-2-oxopentanoic acid. (R)-2,3-Dihydroxy-3-methylpentanoate <=> (S)-3-Methyl-2-oxopentanoic acid + H2O (R05070, EC 4.2.1.9). Catalysed by dihydroxy-acid dehydratase: ilvD.
10. (S)-3-Methyl-2-oxopentanoic acid <=> L-Isoleucine. L-Isoleucine + 2-Oxoglutarate <=> (S)-3-Methyl-2-oxopentanoic acid + L-Glutamate (R02199, EC 2.6.1.42). Catalysed by branched-chain amino acid aminotransferase: ilvE.

[Reaction sequence 2]
1. Oxaloacetate + Acetyl-CoA => Citrate. Citrate + CoA <=> Acetyl-CoA + H2O + Oxaloacetate (R00351, EC 2.3.3.1, 2.3.3.5). Catalysed by citrate synthase: cis1 (TTX_0497), cis2 (TTX_1513).
2. Citrate => Isocitrate. Citrate <=> cis-Aconitate + H2O (R01325, EC 4.2.1.3). Catalysed by aconitate hydratase: acn (TTX_0493). Then: Isocitrate <=> cis-Aconitate + H2O (R01900, EC 4.2.1.3). Catalysed by aconitate hydratase: acn. Alternatively: Citrate <=> Isocitrate (R01324, EC 4.2.1.3). Catalysed by aconitate hydratase: acn.
3. Isocitrate => 2-Oxoglutarate. Isocitrate + NADP+ <=> Oxalosuccinate + NADPH + H+ (R01899, EC 1.1.1.42). Catalysed by isocitrate dehydrogenase: icd (TTX_1489). Then: Oxalosuccinate <=> 2-Oxoglutarate + CO2 (R00268, EC 1.1.1.42). Catalysed by isocitrate dehydrogenase: icd. Alternatively: Isocitrate + NADP+ <=> 2-Oxoglutarate + CO2 + NADPH + H+ (R00267, EC 1.1.1.42). Catalysed by isocitrate dehydrogenase: icd.

[Reaction sequence 3]
1. L-2-Aminoadipate => LysW-gamma-L-alpha-aminoadipate. L-2-Aminoadipate + alpha-Aminoadipate carrier protein LysW + ATP <=> LysW-gamma-L-alpha-aminoadipate + ADP + Orthophosphate (R09775, EC 6.3.2.43). Catalysed by [lysine-biosynthesis-protein LysW]---L-2-aminoadipate ligase: lysX_rimK (TTX_0466).
2. LysW-gamma-L-alpha-aminoadipate => LysW-gamma-L-alpha-aminoadipyl 6-phosphate. LysW-gamma-L-alpha-aminoadipate + ATP <=> LysW-gamma-L-alpha-aminoadipyl 6-phosphate + ADP (R09776, EC 2.7.2.17). Catalysed by [amino group carrier protein]-L-2-aminoadipate/L-glutamate 6-kinase: lysZ_argB (TTX_0121).
3. LysW-gamma-L-alpha-aminoadipyl 6-phosphate => LysW-gamma-L-alpha-aminoadipate 6-semialdehyde. LysW-gamma-L-alpha-aminoadipyl 6-phosphate + NADPH + H+ <=> LysW-gamma-L-alpha-aminoadipate 6-semialdehyde + NADP+ + Orthophosphate (R09777, EC 1.2.1.103). Catalysed by [amino group carrier protein]-6-phospho-L-2-aminoadipate/5-phospho-L-glutamate reductase: lysY_argC (TTX_0120).
4. LysW-gamma-L-alpha-aminoadipate 6-semialdehyde => LysW-gamma-L-lysine. LysW-gamma-L-alpha-aminoadipate 6-semialdehyde + L-Glutamate <=> LysW-gamma-L-lysine + 2-Oxoglutarate (R09778, EC 2.6.1.118). Catalysed by [amino-group carrier protein]-gamma-(L-lysyl/L-ornithyl)-L-glutamate aminotransferase: lysJ_argD (TTX_0623).
5. LysW-gamma-L-lysine => L-Lysine. LysW-gamma-L-lysine + H2O <=> L-Lysine + alpha-Aminoadipate carrier protein LysW (R09779, EC 3.5.1.130). Catalysed by [amino group carrier protein]-lysine/ornithine hydrolase: lysK_argE (TTX_0118).

[Reaction sequence 4]
1. 3-Methyl-2-oxobutanoic acid + Acetyl-CoA => alpha-Isopropylmalate. alpha-Isopropylmalate + CoA <=> Acetyl-CoA + 3-Methyl-2-oxobutanoic acid + H2O (R01213, EC 2.3.3.13). Catalysed by 2-isopropylmalate synthase: leuA-1 (TTX_0128), leuA-2 (TTX_0134), leuA-3 (TTX_0202).
2. alpha-Isopropylmalate => (2R,3S)-3-Isopropylmalate. alpha-Isopropylmalate <=> 2-Isopropylmaleate + H2O (R03968, EC 4.2.1.33). Catalysed by 3-isopropylmalate/(R)-2-methylmalate dehydratase large subunit: leuC (TTX_0136); 3-isopropylmalate/(R)-2-methylmalate dehydratase small subunit: leuD (TTX_0129). Then: (2R,3S)-3-Isopropylmalate <=> 2-Isopropylmaleate + H2O (R04001, EC 4.2.1.33). Catalysed by 3-isopropylmalate/(R)-2-methylmalate dehydratase large subunit: leuC; 3-isopropylmalate/(R)-2-methylmalate dehydratase small subunit: leuD.
3. (2R,3S)-3-Isopropylmalate => 4-Methyl-2-oxopentanoate. (2R,3S)-3-Isopropylmalate + NAD+ <=> (2S)-2-Isopropyl-3-oxosuccinate + NADH + H+ (R04426, EC 1.1.1.85). Catalysed by 3-isopropylmalate dehydrogenase: leuB (TTX_0126). Then: 4-Methyl-2-oxopentanoate + CO2 <=> (2S)-2-Isopropyl-3-oxosuccinate (R01652). Non-enzymatic.

[Reaction sequence 5 (genes listed for only part of it)]
1. L-Glutamate => LysW-L-glutamate. Reaction R10929. No gene is listed for this step.
2. LysW-L-glutamate => LysW-L-glutamyl 5-phosphate. LysW-L-glutamate + ATP <=> LysW-L-glutamyl 5-phosphate + ADP (R10930, EC 2.7.2.19). Catalysed by [amino group carrier protein]-L-2-aminoadipate/L-glutamate 6-kinase: lysZ_argB.
3. LysW-L-glutamyl 5-phosphate => LysW-L-glutamate 5-semialdehyde. LysW-L-glutamyl 5-phosphate + NADPH + H+ <=> LysW-L-glutamate 5-semialdehyde + NADP+ + Orthophosphate (R10931, EC 1.2.1.106). Catalysed by [amino group carrier protein]-6-phospho-L-2-aminoadipate/5-phospho-L-glutamate reductase: lysY_argC.
4. LysW-L-glutamate 5-semialdehyde => LysW-L-ornithine. LysW-L-glutamate 5-semialdehyde + L-Glutamate <=> LysW-L-ornithine + 2-Oxoglutarate (R10932, EC 2.6.1.-). Catalysed by [amino-group carrier protein]-gamma-(L-lysyl/L-ornithyl)-L-glutamate aminotransferase: lysJ_argD.
5. LysW-L-ornithine => L-Ornithine. LysW-L-ornithine + H2O <=> L-Ornithine + alpha-Aminoadipate carrier protein LysW (R10933, EC 3.5.1.132). Catalysed by [amino group carrier protein]-lysine/ornithine hydrolase: lysK_argE.

[Reaction sequence 6 (genes listed for only part of it)]
1. Pyruvate => (R)-2-Methylmalate. Reaction R07399. No gene is listed for this step.
2. (R)-2-Methylmalate => 2-Methylmaleate. (R)-2-Methylmalate <=> 2-Methylmaleate + H2O (R03896, EC 4.2.1.35). Catalysed by 3-isopropylmalate/(R)-2-methylmalate dehydratase large subunit: leuC; 3-isopropylmalate/(R)-2-methylmalate dehydratase small subunit: leuD.
3. 2-Methylmaleate => D-erythro-3-Methylmalate. 2-Methylmaleate + H2O <=> D-erythro-3-Methylmalate (R03898, EC 4.2.1.35). Catalysed by 3-isopropylmalate/(R)-2-methylmalate dehydratase large subunit: leuC; 3-isopropylmalate/(R)-2-methylmalate dehydratase small subunit: leuD.
4. D-erythro-3-Methylmalate => 2-Oxobutanoate. 2-Oxobutanoate + CO2 + NADH + H+ <=> D-erythro-3-Methylmalate + NAD+ (R00994, EC 1.1.1.85). Catalysed by 3-isopropylmalate dehydrogenase: leuB.

[Further reactions]
* L-Aspartate => 4-Phospho-L-aspartate. ATP + L-Aspartate <=> ADP + 4-Phospho-L-aspartate (R00480, EC 2.7.2.4). Catalysed by aspartate kinase: lysC (TTX_2010).
* 4-Phospho-L-aspartate => L-Aspartate 4-semialdehyde. L-Aspartate 4-semialdehyde + Orthophosphate + NADP+ <=> 4-Phospho-L-aspartate + NADPH + H+ (R02291, EC 1.2.1.11). Catalysed by aspartate-semialdehyde dehydrogenase: asd (TTX_2009).
* Links 2-Oxoglutarate + L-Phenylalanine and L-Glutamate + Phenylpyruvate. L-Phenylalanine + 2-Oxoglutarate <=> Phenylpyruvate + L-Glutamate (R00694, EC 2.6.1.1). Catalysed by aspartate aminotransferase: aspC (TTX_0849), aspB-2 (TTX_1750).
* Links 2-Oxoglutarate + L-Tyrosine and L-Glutamate + 3-(4-Hydroxyphenyl)pyruvate. L-Tyrosine + 2-Oxoglutarate <=> 3-(4-Hydroxyphenyl)pyruvate + L-Glutamate (R00734, EC 2.6.1.1). Catalysed by aspartate aminotransferase: aspC, aspB-2.
* 2-Oxoglutarate => Succinyl-CoA. 2 Reduced ferredoxin + Succinyl-CoA + CO2 + 2 H+ <=> 2 Oxidized ferredoxin + 2-Oxoglutarate + CoA (R01197, EC 1.2.7.11, 1.2.7.3). Catalysed by 2-oxoglutarate/2-oxoacid ferredoxin oxidoreductase subunit alpha: oorCA (TTX_1455), oorCA (TTX_1758); 2-oxoglutarate/2-oxoacid ferredoxin oxidoreductase subunit beta: oorB (TTX_1454), oorB (TTX_1757).
* 2-Oxoglutarate => Succinyl-CoA. 2-Oxoglutarate + CoA + NAD+ <=> Succinyl-CoA + CO2 + NADH + H+ (R08549, EC 1.2.1.105). Catalysed by dihydrolipoyl dehydrogenase: lpd-1 (TTX_0334).
* 2-Oxoadipate => Glutaryl-CoA. 2-Oxoadipate + CoA + NAD+ <=> Glutaryl-CoA + CO2 + NADH + H+ (R01933, EC 1.2.1.-). Catalysed by dihydrolipoyl dehydrogenase: lpd-1.
* 2-Oxoadipate <=> L-2-Aminoadipate. L-2-Aminoadipate + 2-Oxoglutarate <=> 2-Oxoadipate + L-Glutamate (R01939, EC 2.6.1.39). Catalysed by 2-aminoadipate transaminase: TTX_0923.
* Pyruvate => Acetyl-CoA. Pyruvate + CoA + NAD+ <=> Acetyl-CoA + CO2 + NADH + H+ (R00209, EC 1.2.1.104). Catalysed by dihydrolipoyl dehydrogenase: lpd-1.
* Pyruvate => Acetyl-CoA. 2 Reduced ferredoxin + Acetyl-CoA + CO2 + 2 H+ <=> 2 Oxidized ferredoxin + Pyruvate + CoA (R01196, EC 1.2.7.1, 1.2.7.11). Catalysed by pyruvate ferredoxin oxidoreductase alpha subunit: oorA (TTX_0209), oorA (TTX_1785), oorA (TTX_2034); pyruvate ferredoxin oxidoreductase beta subunit: oorB (TTX_0210), oorB (TTX_1786), oorB (TTX_2033); pyruvate ferredoxin oxidoreductase delta subunit: oorD (TTX_1784), oorD (TTX_2035); pyruvate ferredoxin oxidoreductase gamma subunit: oorC (TTX_1782), oorC (TTX_2036); 2-oxoglutarate/2-oxoacid ferredoxin oxidoreductase subunit alpha: oorCA; 2-oxoglutarate/2-oxoacid ferredoxin oxidoreductase subunit beta: oorB.
* 3-Methyl-2-oxobutanoic acid => 2-Methylpropanoyl-CoA. 3-Methyl-2-oxobutanoic acid + CoA + NAD+ <=> 2-Methylpropanoyl-CoA + CO2 + NADH + H+ (R01210, EC 1.2.1.25). Catalysed by dihydrolipoyl dehydrogenase: lpd-1.
* 2-Oxobutanoate => Propanoyl-CoA. 2 Oxidized ferredoxin + 2-Oxobutanoate + CoA <=> 2 Reduced ferredoxin + Propanoyl-CoA + CO2 + 2 H+ (R01199, EC 1.2.7.1). Catalysed by pyruvate ferredoxin oxidoreductase alpha subunit: oorA; pyruvate ferredoxin oxidoreductase beta subunit: oorB; pyruvate ferredoxin oxidoreductase delta subunit: oorD; pyruvate ferredoxin oxidoreductase gamma subunit: oorC.
* 2-Oxobutanoate <=> (S)-2-Aminobutanoate. (S)-2-Aminobutanoate + 2-Oxoglutarate <=> 2-Oxobutanoate + L-Glutamate (R10991, EC 2.6.1.42). Catalysed by branched-chain amino acid aminotransferase: ilvE.
* (S)-3-Methyl-2-oxopentanoic acid => (S)-2-Methylbutanoyl-CoA. (S)-3-Methyl-2-oxopentanoic acid + CoA + NAD+ <=> (S)-2-Methylbutanoyl-CoA + CO2 + NADH + H+ (R03171, EC 1.2.1.25). Catalysed by dihydrolipoyl dehydrogenase: lpd-1.
* Oxaloacetate <=> L-Aspartate. L-Aspartate + 2-Oxoglutarate <=> Oxaloacetate + L-Glutamate (R00355, EC 2.6.1.1). Catalysed by aspartate aminotransferase: aspC, aspB-2.
* alpha-Isopropylmalate => (2R,3S)-3-Isopropylmalate. (2R,3S)-3-Isopropylmalate <=> alpha-Isopropylmalate (R10170, EC 4.2.1.33). Catalysed by 3-isopropylmalate/(R)-2-methylmalate dehydratase large subunit: leuC; 3-isopropylmalate/(R)-2-methylmalate dehydratase small subunit: leuD.
* (2R,3S)-3-Isopropylmalate => 4-Methyl-2-oxopentanoate. (2R,3S)-3-Isopropylmalate + NAD+ <=> 4-Methyl-2-oxopentanoate + CO2 + NADH + H+ (R10052, EC 1.1.1.85). Catalysed by 3-isopropylmalate dehydrogenase: leuB.
* 4-Methyl-2-oxopentanoate <=> L-Leucine. L-Leucine + 2-Oxoglutarate <=> 4-Methyl-2-oxopentanoate + L-Glutamate (R01090, EC 2.6.1.42). Catalysed by branched-chain amino acid aminotransferase: ilvE.
* 4-Methyl-2-oxopentanoate => 3-Methylbutanoyl-CoA. 4-Methyl-2-oxopentanoate + CoA + NAD+ <=> 3-Methylbutanoyl-CoA + CO2 + NADH + H+ (R01651, EC 1.2.1.25). Catalysed by dihydrolipoyl dehydrogenase: lpd-1.
* L-Alanine <=> Pyruvate. L-Alanine + Glyoxylate <=> Pyruvate + Glycine (R00369, EC 2.6.1.-). Catalysed by 2-aminoadipate transaminase: TTX_0923.
* 2-(2'-Methylthio)ethylmalic acid <=> 3-(2'-Methylthio)ethylmalic acid (R08620, EC 4.2.1.170). Catalysed by 3-isopropylmalate/(R)-2-methylmalate dehydratase large subunit: leuC.
* Links 2-Oxo-5-methylthiopentanoic acid and Homomethionine. 2-Oxo-5-methylthiopentanoic acid + L-Amino acid <=> Homomethionine + 2-Oxo acid (R08622, EC 2.6.1.-). Catalysed by branched-chain amino acid aminotransferase: ilvE.
* 2-(3'-Methylthio)propylmalic acid <=> 3-(3'-Methylthio)propylmalic acid (R08624, EC 4.2.1.170). Catalysed by 3-isopropylmalate/(R)-2-methylmalate dehydratase large subunit: leuC.
* Links 2-Oxo-6-methylthiohexanoic acid and Dihomomethionine. 2-Oxo-6-methylthiohexanoic acid + L-Amino acid <=> Dihomomethionine + 2-Oxo acid (R08626, EC 2.6.1.-). Catalysed by branched-chain amino acid aminotransferase: ilvE.
* 2-(4'-Methylthio)butylmalic acid <=> 3-(4'-Methylthio)butylmalic acid (R08628, EC 4.2.1.170). Catalysed by 3-isopropylmalate/(R)-2-methylmalate dehydratase large subunit: leuC.
* 2-(5'-Methylthio)pentylmalic acid <=> 3-(5'-Methylthio)pentylmalic acid (R08634, EC 4.2.1.170). Catalysed by 3-isopropylmalate/(R)-2-methylmalate dehydratase large subunit: leuC.
* 2-(6'-Methylthio)hexylmalic acid <=> 3-(6'-Methylthio)hexylmalic acid (R08641, EC 4.2.1.170). Catalysed by 3-isopropylmalate/(R)-2-methylmalate dehydratase large subunit: leuC.
* 2-(7'-Methylthio)heptylmalic acid <=> 3-(7'-Methylthio)heptylmalic acid (R08645, EC 4.2.1.170). Catalysed by 3-isopropylmalate/(R)-2-methylmalate dehydratase large subunit: leuC.

This pathway is 2-Oxocarboxylic acid metabolism - Thermoproteus tenax.
KEGG pathway ttn01210
Class: Pathway map

[Modules complete in this genome]
* Valine/isoleucine biosynthesis, pyruvate => valine / 2-oxobutanoate => isoleucine (M00019)
* Lysine biosynthesis, mediated by LysW, 2-aminoadipate => lysine (M00031)
* Citrate cycle, first carbon oxidation, oxaloacetate => 2-oxoglutarate (M00010)
* Citrate cycle, second carbon oxidation, 2-oxoglutarate => oxaloacetate (M00011)
* Leucine biosynthesis, 2-oxoisovalerate => 2-oxoisocaproate (M00432)
* Pyruvate oxidation, pyruvate => acetyl-CoA (M00307)
